A KEGG organism pathway
Organism: Streptomyces noursei NK660 (Prokaryotes > Bacteria > Actinomycetota > Streptomyces)
Derived from the reference map by orthology, which does not show that the pathway is active here.

## Reactions
* Succinate + Quinone => Fumarate + Hydroquinone. Quinone + Succinate <=> Hydroquinone + Fumarate (R02164, EC 1.3.5.1). Catalysed by succinate dehydrogenase flavoprotein subunit: DC74_5251, DC74_5044, DC74_2525; succinate dehydrogenase iron-sulfur subunit: DC74_5250, DC74_5043, DC74_2526; succinate dehydrogenase cytochrome b subunit: DC74_5046, DC74_2524; succinate dehydrogenase membrane anchor subunit: DC74_5045.
* Ubiquinone + NADH + H+ => Ubiquinol + NAD+. Ubiquinone + NADH + H+ + 4 H+ <=> Ubiquinol + NAD+ + 4 H+ (R11945, EC 7.1.1.2). Catalysed by NADH-quinone oxidoreductase subunit A: DC74_3859, DC74_3888; NADH-quinone oxidoreductase subunit B: DC74_3887; NADH-quinone oxidoreductase subunit C: DC74_3886; NADH-quinone oxidoreductase subunit D: DC74_4578, DC74_3885; NADH-quinone oxidoreductase subunit E: DC74_3884; NADH-quinone oxidoreductase subunit F: DC74_3883; NADH-quinone oxidoreductase subunit G: DC74_3882; NADH-quinone oxidoreductase subunit H: DC74_3857, DC74_3881; NADH-quinone oxidoreductase subunit I: DC74_3856, DC74_3880; NADH-quinone oxidoreductase subunit J: DC74_3855, DC74_3879; NADH-quinone oxidoreductase subunit K: DC74_3854, DC74_3878; NADH-quinone oxidoreductase subunit L: DC74_3853, DC74_3877; NADH-quinone oxidoreductase subunit M: DC74_3852, DC74_3876; NADH-quinone oxidoreductase subunit N: DC74_3851, DC74_3875.

## Other genes on the map
* DC74_3536: NADH dehydrogenase [K03885; EC 1.6.5.9]
* DC74_3983: NADH dehydrogenase [K03885; EC 1.6.5.9]
* DC74_1231: FAD-dependent pyridine nucleotide-disulfide oxidoreductase [K03885; EC 1.6.5.9]
* DC74_4682: NADH dehydrogenase [K03885; EC 1.6.5.9]
* DC74_2639: ubiquinol-cytochrome c reductase iron-sulfur 'Rieske' subunit [K03890; EC 7.1.1.8]
* DC74_2638: cytochrome subunit beta [K03891; EC 7.1.1.8]
* DC74_2640: cytochrome c heme-binding subunit [K03889; EC 7.1.1.8]
* DC74_2408: protoheme IX farnesyltransferase [K02257; EC 2.5.1.141]
* DC74_2644: integral membrane protein [K27109; EC 7.1.1.9]
* DC74_2641: cytochrome c oxidase subunit III [K02276; EC 7.1.1.9]
* DC74_2812: cytochrome c oxidase subunit I [K02274; EC 7.1.1.9]
* DC74_800: cytochrome c oxidase subunit I [K02274; EC 7.1.1.9]
* DC74_2245: cytochrome c oxidase subunit 1-beta [K02274; EC 7.1.1.9]
* DC74_2645: cytochrome c oxidase subunit I [K02274; EC 7.1.1.9]
* DC74_2646: cytochrome c oxidase subunit II [K02275; EC 7.1.1.9]
* DC74_2404: cytochrome c oxidase subunit XV assembly protein [K02259; EC 1.17.99.9]
* DC74_4274: cytochrome bd-I oxidase subunit I [K00425; EC 7.1.1.7]
* DC74_949: cytochrome bd-I oxidase subunit I [K00425; EC 7.1.1.7]
* DC74_1023: ubiquinol oxidase subunit I, cyanide insensitive [K00425; EC 7.1.1.7]
* DC74_4275: cytochrome bd-I oxidase subunit II [K00426; EC 7.1.1.7]
* DC74_950: cytochrome bd-I oxidase subunit II [K00426; EC 7.1.1.7]
* DC74_1022: cytochrome d ubiquinol oxidase subunit II [K00426; EC 7.1.1.7]
* DC74_5483: F0F1 ATP synthase subunit alpha [K02111; EC 7.1.2.2, 7.2.2.1]
* DC74_5485: F0F1 ATP synthase subunit beta [K02112; EC 7.1.2.2, 7.2.2.1]
* DC74_5484: ATP synthase subunit gamma [K02115]
* DC74_5482: ATP synthase subunit delta [K02113]
* DC74_5486: F0F1 ATP synthase subunit epsilon [K02114]
* DC74_5479: F0F1 ATP synthase subunit A [K02108]
* DC74_5481: F0F1 ATP synthase subunit B [K02109]
* DC74_5480: F-type proton-transporting ATPase C chain [K02110]
* DC74_4559: inorganic pyrophosphatase [K01507; EC 3.6.1.1]
* DC74_4726: polyphosphate kinase [K00937; EC 2.7.4.1]
* DC74_256: regulator [K22468; EC 2.7.4.34]

The pathway described above: Oxidative phosphorylation - Streptomyces noursei NK660
KEGG pathway salu00190
Class: Metabolism > Energy metabolism

## Modules complete in this genome
* NADH:quinone oxidoreductase, prokaryotes (M00144)
* Succinate dehydrogenase, prokaryotes (M00149)
* Cytochrome bc1 complex respiratory unit (M00151)
* Cytochrome c oxidase, prokaryotes (M00155)
* F-type ATPase, prokaryotes and chloroplasts (M00157)
